Stanieria-Cyanosphaera (paromita98/RECONSTRUCTION-OF-GENOME-SCALE-METABOLIC-MODEL): nitrate reduction X (dissimilatory, periplasmic)
Organism: Stanieria cyanosphaera
7 reactions.

- Glycerol-3-phosphate + Menaquinone 7 => Glycerone-phosphate + mql7 in the cytosol. glycerol-3-phosphate dehydrogenase (menaquinone 7) (EC 1.1.5.3), no gene assigned.
- Glycerol-3-phosphate + Ubiquinone-8 => Glycerone-phosphate + Ubiquinol-8 in the cytosol. sn-glycerol 3-phosphate:ubiquinone-8 oxidoreductase (EC 1.1.5.3), no gene assigned.
- Glycerol-3-phosphate + Menaquinone 8 => Glycerone-phosphate + Menaquinol 8 in the cytosol. glycerol-3-phosphate dehydrogenase (menaquinone-8) (EC 1.1.5.3), no gene assigned.
- Glycerol-3-phosphate + 2-Demethylmenaquinone 8 => Glycerone-phosphate + 2-Demethylmenaquinol 8 in the cytosol. anaerobic glycerol-3-phosphate dehydrogenase (EC 1.1.5.3), no gene assigned.
- Glycerol-3-phosphate + methylmenaquinone 7 => Glycerone-phosphate + methymenaquinol 7 in the cytosol. glycerol-3-phosphate dehydrogenase (methylmenaquinone 7) (EC 1.1.5.3), no gene assigned.
- Glycerol-3-phosphate + Q => Glycerone-phosphate + QH2 in the cytosol. sn-glycerol 3-phosphate:ubiquinone oxidoreductase (EC 1.1.5.3), no gene assigned.
- Glycerol-3-phosphate + Chinone => Glycerone-phosphate + Quinol in the cytosol. sn-glycerol 3-phosphate:quinone oxidoreductase (EC 1.1.5.3), no gene assigned.